Membrane Lipid Metabolism in Escherichia coli str. K-12 substr. MG1655
Subsystem of m9-EX_ac_e3.33Context_Model (extrevaro/e-merlin), a genome-scale metabolic model of Escherichia coli str. K-12 substr. MG1655. It holds 39 reactions and 14 genes.
The model file names no subsystems; reactions are grouped by the subsystem or pathway that their identifiers have in BiGG, VMH, KEGG or MetaCyc, so a group may be only a fragment of its pathway.

reaction | equation | compartment | EC | gene rule | PMID
ACACT8r: Acetyl-CoA acyltransferase (hexadecanoyl-CoA), (r) | 3-Oxooctadecanoyl-CoA + CoA <-> Acetyl-CoA + Palmitoyl-CoA (n-C16:0CoA) | cytosol | - | fadI or fadA | -
ACACT1r: Acetyl-CoA C-acetyltransferase | 2 Acetyl-CoA <-> Acetoacetyl-CoA + CoA | cytosol | 2.3.1.9 | atoB or fadI or fadA | -
HACD1: 3-hydroxyacyl-CoA dehydrogenase (acetoacetyl-CoA) | Acetoacetyl-CoA + H+ + NADH <-> (S)-3-Hydroxybutanoyl-CoA + NAD+ | cytosol | 1.1.1.35 | fadJ or fadB | -
ECOAH1: 3-hydroxyacyl-CoA dehydratase (3-hydroxybutanoyl-CoA) | (S)-3-Hydroxybutanoyl-CoA <-> Crotonoyl-CoA + H2O | cytosol | 4.2.1.150, 4.2.1.17, 4.2.1.55 | fadJ or fadB | -
ACOAD1f: Acyl-CoA dehydrogenase (butanoyl-CoA) | Butanoyl-CoA + FAD <-> Crotonoyl-CoA + FADH2 | cytosol | 1.3.3.6, 1.3.8.1, 1.3.8.7 | fadE | -
ACACT2r: Acetyl-CoA C-acyltransferase (butanoyl-CoA) (r) | Acetyl-CoA + Butanoyl-CoA <-> 3-Oxohexanoyl-CoA + CoA | cytosol | 2.3.1.16, 2.3.1.9 | fadI or fadA | -
HACD2: 3-hydroxyacyl-CoA dehydrogenase (3-oxohexanoyl-CoA) | 3-Oxohexanoyl-CoA + H+ + NADH <-> (S)-3-Hydroxyhexanoyl-CoA + NAD+ | cytosol | 1.1.1.211, 1.1.1.35 | fadJ or fadB | -
ECOAH2: 3-hydroxyacyl-CoA dehydratase (3-hydroxyhexanoyl-CoA) | (S)-3-Hydroxyhexanoyl-CoA <-> H2O + Trans-Hex-2-enoyl-CoA | cytosol | 4.2.1.17, 4.2.1.74 | fadJ or fadB | -
ACOAD2f: Acyl-CoA dehydrogenase (hexanoyl-CoA) | FAD + Hexanoyl-CoA (n-C6:0CoA) <-> FADH2 + Trans-Hex-2-enoyl-CoA | cytosol | 1.3.99.3 | fadE | -
ACACT3r: Acetyl-CoA C-acyltransferase (hexanoyl-CoA) (r) | Acetyl-CoA + Hexanoyl-CoA (n-C6:0CoA) <-> 3-Oxooctanoyl-CoA + CoA | cytosol | 2.3.1.9 | fadI or fadA | -
HACD3: 3-hydroxyacyl-CoA dehydrogenase (3-oxooctanoyl-CoA) | 3-Oxooctanoyl-CoA + H+ + NADH <-> (S)-3-Hydroxyoctanoyl-CoA + NAD+ | cytosol | 1.1.1.211, 1.1.1.35 | fadJ or fadB | -
ECOAH3: 3-hydroxyacyl-CoA dehydratase (3-hydroxyoctanoyl-CoA) | (S)-3-Hydroxyoctanoyl-CoA <-> H2O + Trans-Oct-2-enoyl-CoA | cytosol | 4.2.1.17, 4.2.1.74 | fadJ or fadB | -
ACOAD3f: Acyl-CoA dehydrogenase (octanoyl-CoA) | FAD + Octanoyl-CoA (n-C8:0CoA) <-> FADH2 + Trans-Oct-2-enoyl-CoA | cytosol | 1.3.3.6, 1.3.8.7, 1.3.8.8 | fadE | -
ACACT4r: Acetyl-CoA C-acyltransferase (octanoyl-CoA) (r) | Acetyl-CoA + Octanoyl-CoA (n-C8:0CoA) <-> 3-Oxodecanoyl-CoA + CoA | cytosol | 2.3.1.16, 2.3.1.9 | fadI or fadA | -
HACD4: 3-hydroxyacyl-CoA dehydrogenase (3-oxodecanoyl-CoA) | 3-Oxodecanoyl-CoA + H+ + NADH <-> (S)-3-Hydroxydecanoyl-CoA + NAD+ | cytosol | 1.1.1.211, 1.1.1.35 | fadJ or fadB | -
ECOAH4: 3-hydroxyacyl-CoA dehydratase (3-hydroxydecanoyl-CoA) | (S)-3-Hydroxydecanoyl-CoA <-> Trans-Dec-2-enoyl-CoA + H2O | cytosol | 4.2.1.17, 4.2.1.74 | fadJ or fadB | -
ACOAD4f: Acyl-CoA dehydrogenase (decanoyl-CoA) | Decanoyl-CoA (n-C10:0CoA) + FAD <-> Trans-Dec-2-enoyl-CoA + FADH2 | cytosol | 1.3.99.3 | fadE | -
ACACT5r: Acetyl-CoA C-acyltransferase (decanoyl-CoA) (r) | Acetyl-CoA + Decanoyl-CoA (n-C10:0CoA) <-> 3-Oxododecanoyl-CoA + CoA | cytosol | 2.3.1.9 | fadI or fadA | -
HACD5: 3-hydroxyacyl-CoA dehydrogenase (3-oxododecanoyl-CoA) | 3-Oxododecanoyl-CoA + H+ + NADH <-> (S)-3-Hydroxydodecanoyl-CoA + NAD+ | cytosol | 1.1.1.211, 1.1.1.35 | fadJ or fadB | -
ECOAH5: 3-hydroxyacyl-CoA dehydratase (3-hydroxydodecanoyl-CoA) | (S)-3-Hydroxydodecanoyl-CoA <-> Trans-Dodec-2-enoyl-CoA + H2O | cytosol | 4.2.1.17, 4.2.1.74 | fadJ or fadB | -
ACOAD5f: Acyl-CoA dehydrogenase (dodecanoyl-CoA) | Dodecanoyl-CoA (n-C12:0CoA) + FAD <-> Trans-Dodec-2-enoyl-CoA + FADH2 | cytosol | 1.3.3.6, 1.3.8.7, 1.3.8.8 | fadE | -
ACACT6r: Acetyl-CoA C-acyltransferase (dodecanoyl-CoA) (r) | Acetyl-CoA + Dodecanoyl-CoA (n-C12:0CoA) <-> 3-Oxotetradecanoyl-CoA + CoA | cytosol | 2.3.1.16, 2.3.1.9 | fadI or fadA | -
HACD6: 3-hydroxyacyl-CoA dehydrogenase (3-oxotetradecanoyl-CoA) | 3-Oxotetradecanoyl-CoA + H+ + NADH <-> (S)-3-Hydroxytetradecanoyl-CoA + NAD+ | cytosol | 1.1.1.211, 1.1.1.35 | fadJ or fadB | -
ECOAH6: 3-hydroxyacyl-CoA dehydratase (3-hydroxytetradecanoyl-CoA) | (S)-3-Hydroxytetradecanoyl-CoA <-> H2O + Trans-Tetradec-2-enoyl-CoA | cytosol | 4.2.1.17, 4.2.1.74 | fadJ or fadB | -
ACOAD6f: Acyl-CoA dehydrogenase (tetradecanoyl-CoA) | FAD + Tetradecanoyl-CoA (n-C14:0CoA) <-> FADH2 + Trans-Tetradec-2-enoyl-CoA | cytosol | 1.3.3.6, 1.3.8.7, 1.3.8.8 | fadE | -
CTECOAI6: 3-cis-2-trans-enoyl-CoA isomerase | Tetradecenoyl-CoA (n-C14:1CoA) <-> Trans-Tetradec-2-enoyl-CoA | cytosol | 5.3.3.8 | fadB | -
ACACT7r: Acetyl-CoA C-acyltransferase (tetradecanoyl-CoA) (r) | Acetyl-CoA + Tetradecanoyl-CoA (n-C14:0CoA) <-> 3-Oxohexadecanoyl-CoA + CoA | cytosol | 2.3.1.155, 2.3.1.16, 2.3.1.9 | fadI or fadA | -
HACD7: 3-hydroxyacyl-CoA dehydrogenase (3-oxohexadecanoyl-CoA) | 3-Oxohexadecanoyl-CoA + H+ + NADH <-> (S)-3-Hydroxyhexadecanoyl-CoA + NAD+ | cytosol | 1.1.1.211, 1.1.1.35 | fadJ or fadB | -
ECOAH7: 3-hydroxyacyl-CoA dehydratase (3-hydroxyhexadecanoyl-CoA) | (S)-3-Hydroxyhexadecanoyl-CoA <-> H2O + Trans-Hexadec-2-enoyl-CoA | cytosol | 4.2.1.17, 4.2.1.74 | fadJ or fadB | -
ACOAD7f: Acyl-CoA dehydrogenase (hexadecanoyl-CoA) | FAD + Palmitoyl-CoA (n-C16:0CoA) <-> FADH2 + Trans-Hexadec-2-enoyl-CoA | cytosol | 1.3.3.6, 1.3.8.7, 1.3.8.8 | fadE | -
CTECOAI7: 3-cis-2-trans-enoyl-CoA isomerase | Hexadecenoyl-CoA (n-C16:1CoA) <-> Trans-Hexadec-2-enoyl-CoA | cytosol | 5.3.3.8 | fadB | -
ACCOAC: Acetyl-CoA carboxylase | Acetyl-CoA + ATP C10H12N5O13P3 + Bicarbonate -> ADP C10H12N5O10P2 + H+ + Malonyl CoA C24H33N7O19P3S + Phosphate | cytosol | 6.4.1.2 | accA and accD and accB and accC | -
MCOATA: Malonyl-CoA-ACP transacylase | Acyl carrier protein + Malonyl CoA C24H33N7O19P3S <-> CoA + Malonyl-[acyl-carrier protein] | cytosol | 2.3.1.-, 2.3.1.0, 2.3.1.39 | fabD and acpP | -
KAS14: Beta-ketoacyl-ACP synthase | Acetyl-ACP + H+ + Malonyl-[acyl-carrier protein] -> Acyl carrier protein + Acetoacetyl-ACP + CO2 | cytosol | 2.3.1.-, 2.3.1.179, 2.3.1.180 | fabF or fabB | -
MACPD: Malonyl-ACP decarboxylase | H+ + Malonyl-[acyl-carrier protein] -> Acetyl-ACP + CO2 | cytosol | 2.3.1, 4.1.1.87 | fabB | -
ACOAD8f: Acyl-CoA dehydrogenase (octadecanoyl-CoA) | FAD + Stearoyl-CoA (n-C18:0CoA) <-> FADH2 + Trans-Octadec-2-enoyl-CoA | cytosol | - | fadE | -
CTECOAI8: 3-cis-2-trans-enoyl-CoA isomerase | Octadecenoyl-CoA (n-C18:1CoA) <-> Trans-Octadec-2-enoyl-CoA | cytosol | 5.3.3.8 | fadB | -
ECOAH8: 3-hydroxyacyl-CoA dehydratase (3-hydroxyoctadecanoyl-CoA) | (S)-3-Hydroxyoctadecanoyl-CoA <-> H2O + Trans-Octadec-2-enoyl-CoA | cytosol | 4.2.1.134, 4.2.1.17 | fadJ or fadB | -
HACD8: 3-hydroxyacyl-CoA dehydrogenase (3-oxooctadecanoyl-CoA), peroxisomal | 3-Oxooctadecanoyl-CoA + H+ + NADH <-> (S)-3-Hydroxyoctadecanoyl-CoA + NAD+ | cytosol | 1.1.1.35 | fadJ or fadB | -